One subsystem of filtered-Reactions.tbl (DriesClose/Validation-PaRMMoSaHN), a genome-scale metabolic model of an organism or community that the file does not name: 38 reactions and 3 genes.

reaction | equation | compartment | EC | gene rule | PMID
Succinyl-CoA:acetyl-CoA C-acyltransferase | CoA + 3-Oxoadipyl-CoA -> Acetyl-CoA + Succinyl-CoA | cytosol | 2.3.1.9, 2.3.1.16 | EGBHEG_13825 or EGBHEG_24725 | -
acetyl-CoA:propanoyl-CoA 2-C-acetyltransferase | Acetyl-CoA + Propionyl-CoA <-> CoA + 2-Methylacetoacetyl-CoA | cytosol | 2.3.1.9, 2.3.1.16 | EGBHEG_13825 or EGBHEG_24725 | -
butanoyl-CoA:acetyl-CoA C-butanoyltransferase | Acetyl-CoA + Butyryl-CoA <-> CoA + 3-Oxohexanoyl-CoA | cytosol | 2.3.1.9, 2.3.1.16 | EGBHEG_13825 or EGBHEG_24725 | -
(S)-Hydroxyhexanoyl-CoA:NAD+ oxidoreductase | NAD + (S)-Hydroxyhexanoyl-CoA <-> H+ + NADH + 3-Oxohexanoyl-CoA | cytosol | 1.1.1.35 | EGBHEG_23535 | -
Octanoyl-CoA:acetyl-CoA C-acyltransferase | Acetyl-CoA + Octanoyl-CoA <-> CoA + 3-Oxodecanoyl-CoA | cytosol | 2.3.1.9, 2.3.1.16 | EGBHEG_13825 or EGBHEG_24725 | -
(S)-Hydroxydecanoyl-CoA:NAD+ oxidoreductase | NAD + (S)-Hydroxydecanoyl-CoA <-> H+ + NADH + 3-Oxodecanoyl-CoA | cytosol | 1.1.1.35 | EGBHEG_23535 | -
myristoyl-CoA:acetylCoA C-myristoyltransferase | Acetyl-CoA + Myristoyl-CoA <-> CoA + 3-Oxopalmitoyl-CoA | cytosol | 2.3.1.9, 2.3.1.16 | EGBHEG_13825 or EGBHEG_24725 | -
(S)-3-Hydroxyhexadecanoyl-CoA:NAD+ oxidoreductase | NAD + (S)-3-Hydroxyhexadecanoyl-CoA <-> H+ + NADH + 3-Oxopalmitoyl-CoA | cytosol | 1.1.1.35 | EGBHEG_23535 | -
Decanoyl-CoA:acetyl-CoA C-acyltransferase | Acetyl-CoA + Decanoyl-CoA <-> CoA + 3-Oxododecanoyl-CoA | cytosol | 2.3.1.9, 2.3.1.16 | EGBHEG_13825 or EGBHEG_24725 | -
(S)-3-Hydroxydodecanoyl-CoA:NAD+ oxidoreductase | NAD + (S)-3-Hydroxydodecanoyl-CoA <-> H+ + NADH + 3-Oxododecanoyl-CoA | cytosol | 1.1.1.35 | EGBHEG_23535 | -
Hexanoyl-CoA:acetyl-CoA C-acyltransferase | Acetyl-CoA + Hexanoyl-CoA <-> CoA + 3-Oxooctanoyl-CoA | cytosol | 2.3.1.9, 2.3.1.16 | EGBHEG_13825 or EGBHEG_24725 | -
(S)-Hydroxyoctanoyl-CoA:NAD+ oxidoreductase | NAD + (S)-Hydroxyoctanoyl-CoA <-> H+ + NADH + 3-Oxooctanoyl-CoA | cytosol | 1.1.1.35 | EGBHEG_23535 | -
rxn03796 | CoA + Benzoyl acetyl-CoA <-> H+ + Acetyl-CoA + Benzoyl-CoA | cytosol | 2.3.1.9, 2.3.1.16 | EGBHEG_13825 or EGBHEG_24725 | -
Acyl-CoA:acetyl-CoA C-acyltransferase | Acetyl-CoA + Acyl-CoA <-> CoA + 3-Oxoacyl-CoA | cytosol | 2.3.1.9, 2.3.1.16 | EGBHEG_13825 or EGBHEG_24725 | -
(3S)-3-Hydroxyacyl-CoA:NAD+ oxidoreductase | NAD + (S)-3-Hydroxyacyl-CoA <-> H+ + NADH + 3-Oxoacyl-CoA | cytosol | 1.1.1.35 | EGBHEG_23535 | -
Lauroyl-CoA:acetyl-CoA C-acyltransferase | Acetyl-CoA + Lauroyl-CoA <-> CoA + 3-Oxotetradecanoyl-CoA | cytosol | 2.3.1.9, 2.3.1.16 | EGBHEG_13825 or EGBHEG_24725 | -
(S)-3-Hydroxytetradecanoyl-CoA:NAD+ oxidoreductase | H+ + NADH + 3-Oxotetradecanoyl-CoA -> NAD + (S)-3-Hydroxytetradecanoyl-CoA | cytosol | 1.1.1.35 | EGBHEG_23535 | -
rxn07681 | Acetyl-CoA + OPC6-CoA <-> CoA + 3-Oxo-OPC8-CoA | cytosol | 2.3.1.9, 2.3.1.16 | EGBHEG_13825 or EGBHEG_24725 | -
rxn07680 | NAD + 3-Hydroxy-OPC8-CoA <-> H+ + NADH + 3-Oxo-OPC8-CoA | cytosol | 1.1.1.35 | EGBHEG_23535 | -
rxn07685 | Acetyl-CoA + OPC4-CoA <-> CoA + 3-Oxo-OPC6-CoA | cytosol | 2.3.1.9, 2.3.1.16 | EGBHEG_13825 or EGBHEG_24725 | -
rxn07684 | NAD + 3-Hydroxy-OPC6-CoA <-> H+ + NADH + 3-Oxo-OPC6-CoA | cytosol | 1.1.1.35 | EGBHEG_23535 | -
rxn07689 | Acetyl-CoA + (+)-7-Isojasmonic acid CoA <-> CoA + 3-Oxo-OPC4-CoA | cytosol | 2.3.1.9, 2.3.1.16 | EGBHEG_13825 or EGBHEG_24725 | -
rxn07688 | NAD + 3-Hydroxy-OPC4-CoA <-> H+ + NADH + 3-Oxo-OPC4-CoA | cytosol | 1.1.1.35 | EGBHEG_23535 | -
rxn07727 | Acetyl-CoA + (4Z,7Z,10Z,13Z,16Z,19Z)-Docosahexaenoyl-CoA <-> CoA + (6Z,9Z,12Z,15Z,18Z,21Z)-3-Oxotetracosahexa-6,9,12,15,18,21-enoyl-CoA | cytosol | 2.3.1.9, 2.3.1.16 | EGBHEG_13825 or EGBHEG_24725 | -
rxn07743 | Acetyl-CoA + (4Z,7Z,10Z,13Z,16Z)-Docosapentaenoyl-CoA <-> CoA + (6Z,9Z,12Z,15Z,18Z)-3-Oxotetracosapenta-6,9,12,15,18-enoyl-CoA | cytosol | 2.3.1.9, 2.3.1.16 | EGBHEG_13825 or EGBHEG_24725 | -
7-methyl-3-oxo-6-octenoyl-CoA:acetyl-CoA C-acyltransferase | CoA + 7-Methyl-3-oxo-6-octenoyl-CoA <-> Acetyl-CoA + 5-Methylhex-4-enoyl-CoA | cytosol | 2.3.1.9, 2.3.1.16 | EGBHEG_13825 or EGBHEG_24725 | -
3-methylcrotonyl-CoA:acetyl-CoA C-acyltransferase | CoA + 5-Methyl-3-oxo-4-hexenoyl-CoA <-> H+ + Acetyl-CoA + Dimethylacryloyl-CoA | cytosol | 2.3.1.9, 2.3.1.16 | EGBHEG_13825 or EGBHEG_24725 | -
(S)-3-Hydroxybutanoyl-CoA:NAD+ oxidoreductase | NAD + (S)-3-Hydroxybutyryl-CoA <-> H+ + NADH + Acetoacetyl-CoA | cytosol | 1.1.1.35 | EGBHEG_23535 | -
3alpha,7alpha,24-trihydroxy-5beta-cholestanoyl-CoA:NAD+ oxidoreductase | NAD + 3alpha,7alpha,24-Trihydroxy-5beta-cholestanoyl-CoA <-> H+ + NADH + 3alpha,7alpha-Dihydroxy-5beta-24-oxocholestanoyl-CoA | cytosol | 1.1.1.35 | EGBHEG_23535 | -
acetyl-CoA C-acyltransferase, putative / 3-ketoacyl-CoA thiolase, putative | CoA + 3alpha,7alpha-Dihydroxy-5beta-24-oxocholestanoyl-CoA -> Propionyl-CoA + Chenodeoxyglycocholoyl-CoA | cytosol | 2.3.1.9, 2.3.1.16 | EGBHEG_13825 or EGBHEG_24725 | -
3alpha,7alpha,12alpha,24-tetrahydroxy-5beta-cholestanoyl-CoA:NAD+ oxidoreductase | NAD + 3alpha,7alpha,12alpha,24-Tetrahydroxy-5beta-cholestanoyl-CoA <-> H+ + NADH + 3alpha,7alpha,12alpha-Trihydroxy-5beta-24-oxocholestanoyl-CoA | cytosol | 1.1.1.35 | EGBHEG_23535 | -
3alpha,7alpha,12alpha,24-tetrahydroxy-5beta-cholestanoyl-CoA:NAD+ oxidoreductase | NAD + (24R,25R)-3alpha,7alpha,12alpha,24-Tetrahydroxy-5beta-cholestan-26- oyl-CoA <-> H+ + NADH + 3alpha,7alpha,12alpha-Trihydroxy-5beta-24-oxocholestanoyl-CoA | cytosol | 1.1.1.35 | EGBHEG_23535 | -
(3S)-3-Hydroxyacyl-CoA:NAD+ oxidoreductase | NAD + (Hydroxymethylphenyl)succinyl-CoA <-> H+ + NADH + Benzoylsuccinyl-CoA | cytosol | 1.1.1.35 | EGBHEG_23535 | -
(S)-3-hydroxyacyl-CoA:NAD+ oxidoreductase | H+ + NADH + 3-Oxoadipyl-CoA -> NAD + (3S)-3-Hydroxyadipyl-CoA | cytosol | 1.1.1.35 | EGBHEG_23535 | -
3-hydroxy-5-methylhex-4-enoyl-CoA:NAD+ oxidoreductase | NAD + 3-Hydroxy-5-methylhex-4-enoyl-CoA <-> H+ + NADH + 5-Methyl-3-oxo-4-hexenoyl-CoA | cytosol | 1.1.1.35 | EGBHEG_23535 | -
3-hydroxyacyl-CoA dehydrogenase (3-oxooctadecanoyl-CoA) | NAD + (S)-3-Hydroxyoctadecanoyl-CoA -> H+ + NADH + 3-Oxostearoyl-CoA | cytosol | 1.1.1.35 | EGBHEG_23535 | -
3-ketoacyl-CoA thiolase | CoA + 3-Oxostearoyl-CoA -> H+ + Acetyl-CoA + Palmitoyl-CoA | cytosol | 2.3.1.9, 2.3.1.16 | EGBHEG_13825 or EGBHEG_24725 | -
3-Hydroxy-2-methylpropanoate:NAD+ oxidoreductase | NAD + (2R)-3-hydroxy-2-methylpropanoate <-> H+ + NADH + (2S)-2-methyl-3-oxopropanoate | cytosol | 1.1.1.35 | EGBHEG_23535 | -

Subsystem: benzoyl-CoA biosynthesis